Cardiolipin Biosynthesis CL(18:4(6Z,9Z,12Z,15Z)/18:4(6Z,9Z,12Z,15Z)/18:2(9Z,12Z)/18:4(6Z,9Z,12Z,15Z)) (SMP0298191)

Organism: Mus musculus
Category: Metabolite Pathway / Metabolic

Summary
Cardiolipin (CL) is an important component of the inner mitochondrial membrane where it constitutes about 20% of the total lipid composition. It is essential for the optimal function of numerous enzymes that are involved in mitochondrial energy metabolism (Wikipedia). Cardiolipin biosynthesis occurs mainly in the mitochondria, but there also exists an alternative synthesis route for CDP-diacylglycerol that takes place in the endoplasmic reticulum. This second route may supplement this pathway. All membrane-localized enzymes are coloured dark green in the image. First, dihydroxyacetone phosphate (or glycerone phosphate) from glycolysis is used by the cytosolic enzyme glycerol-3-phosphate dehydrogenase [NAD(+)] to synthesize sn-glycerol 3-phosphate. Second, the mitochondrial outer membrane enzyme glycerol-3-phosphate acyltransferase esterifies an acyl-group to the sn-1 position of sn-glycerol 3-phosphate to form 1-acyl-sn-glycerol 3-phosphate (lysophosphatidic acid or LPA). Third, the enzyme 1-acyl-sn-glycerol-3-phosphate acyltransferase converts LPA into phosphatidic acid (PA or 1,2-diacyl-sn-glycerol 3-phosphate) by esterifying an acyl-group to the sn-2 position of the glycerol backbone. PA is then transferred to the inner mitochondrial membrane to continue cardiolipin synthesis. Fourth, magnesium-dependent phosphatidate cytidylyltransferase catalyzes the conversion of PA into CDP-diacylglycerol. Fifth, CDP-diacylglycerol--glycerol-3-phosphate 3-phosphatidyltransferase synthesizes phosphatidylglycerophosphate (PGP). Sixth, phosphatidylglycerophosphatase and protein-tyrosine phosphatase dephosphorylates PGP to form phosphatidylglycerol (PG). Last, cardiolipin synthase catalyzes the synthesis of cardiolipin by transferring a phosphatidyl group from a second CDP-diacylglycerol to PG. It requires a divalent metal cation cofactor.

Proteins
Glycerol-3-phosphate dehydrogenase [NAD(+)], cytoplasmic (Gpd1, P13707); Glycerol-3-phosphate dehydrogenase [NAD(+)], cytoplasmic (Gpd1, Q5DTS5); 1-Acyl-sn-glycerol-3-phosphate acyltransferase epsilon (Agpat5, Q9D1E8); 1-acyl-sn-glycerol-3-phosphate acyltransferase epsilon (Agpat5, Q8CGN6); Phosphatidate cytidylyltransferase 2 (Cds2, Q99L43); Phosphatidate cytidylyltransferase 2 (Cds2, Q6NSU1); CDP-diacylglycerol--glycerol-3-phosphate 3-phosphatidyltransferase, mitochondrial (Pgs1, Q8BHF7); CDP-diacylglycerol--glycerol-3-phosphate 3-phosphatidyltransferase, mitochondrial (Pgs1, Q8R4R7); Phosphatidylglycerophosphatase and protein-tyrosine phosphatase 1 (Ptpmt1, Q66GT5); Phosphatidylglycerophosphatase and protein-tyrosine phosphatase 1 (Ptpmt1, Q9D622); Glycerol-3-phosphate acyltransferase; Cardiolipin synthase

Genes in the diagram
Gpam, Crls1

Metabolites
Coenzyme A; Cytidine monophosphate; Cytidine triphosphate; Dihydroxyacetone phosphate; Glycerol 3-phosphate; Hydrogen Ion; LysoPA(18:4(6Z,9Z,12Z,15Z)/0:0); NAD; NADH; PA(18:4(6Z,9Z,12Z,15Z)/18:4(6Z,9Z,12Z,15Z)); PG(16:0/16:0); Phosphate; Pyrophosphate; Stearidonoyl-CoA; Water

Reactions among these elements
1. Dihydroxyacetone phosphate + NADH => Glycerol 3-phosphate + NAD; enzyme: Glycerol-3-phosphate dehydrogenase [NAD(+)], cytoplasmic (Gpd1)
2. Stearidonoyl-CoA + Glycerol 3-phosphate => Coenzyme A + LysoPA(18:4(6Z,9Z,12Z,15Z)/0:0); enzyme: Glycerol-3-phosphate acyltransferase (Gpam)
3. LysoPA(18:4(6Z,9Z,12Z,15Z)/0:0) + Stearidonoyl-CoA => Coenzyme A + PA(18:4(6Z,9Z,12Z,15Z)/18:4(6Z,9Z,12Z,15Z)); enzyme: 1-Acyl-sn-glycerol-3-phosphate acyltransferase epsilon

References
PMID 3027100, PMID 3755721, PMID 3015943, PMID 1721057, PMID 16682971, PMID 16141072